One subsystem of AGORA 1.03 Streptococcus equinus ATCC 9812, a genome-scale metabolic model of Streptococcus equinus ATCC 9812: 114 reactions and 77 genes.

- acetaldehyde [extracellular space] ⇌ acetaldehyde [cytosol]. Acetaldehyde Reversible Transport, no gene assigned.
- N-acetyl-D-glucosamine [extracellular space] + H+ [extracellular space] ⇌ N-acetyl-D-glucosamine [cytosol] + H+ [cytosol]. acgam[c] transport via proton symport, no gene assigned.
- (R)-Acetoin [extracellular space] ⇌ (R)-Acetoin [cytosol]. R acetoin diffusion, no gene assigned.
- acetate [extracellular space] + H+ [extracellular space] ⇌ acetate [cytosol] + H+ [cytosol]. Acetate Reversible Transport via Proton Symport, no gene assigned.
- L-alanyl-L-aspartate [extracellular space] + ATP [cytosol] + H2O [cytosol] → ADP [cytosol] + L-alanyl-L-aspartate [cytosol] + H+ [cytosol] + phosphate [cytosol]. L-alanyl-L-aspartate transport via ABC system, encoded by (525379.3.peg.1523 and 525379.3.peg.1524 and 525379.3.peg.1525 and 525379.3.peg.1526 and 525379.3.peg.1528) or (525379.3.peg.392 and 525379.3.peg.393).
- L-alanyl-L-glutamine [extracellular space] + ATP [cytosol] + H2O [cytosol] → ADP [cytosol] + L-alanyl-L-glutamine [cytosol] + H+ [cytosol] + phosphate [cytosol]. L-alanyl-L-glutamine transport via ABC system, encoded by (525379.3.peg.1523 and 525379.3.peg.1524 and 525379.3.peg.1525 and 525379.3.peg.1526 and 525379.3.peg.1528) or (525379.3.peg.392 and 525379.3.peg.393).
- L-alanyl-L-glutamate [extracellular space] + ATP [cytosol] + H2O [cytosol] → ADP [cytosol] + L-alanyl-L-glutamate [cytosol] + H+ [cytosol] + phosphate [cytosol]. L-alanyl-L-glutamate transport via ABC system, encoded by (525379.3.peg.1523 and 525379.3.peg.1524 and 525379.3.peg.1525 and 525379.3.peg.1526 and 525379.3.peg.1528) or (525379.3.peg.392 and 525379.3.peg.393).
- L-alanylglycine [extracellular space] + ATP [cytosol] + H2O [cytosol] → ADP [cytosol] + L-alanylglycine [cytosol] + H+ [cytosol] + phosphate [cytosol]. L-alanylglycine transport via ABC system, encoded by (525379.3.peg.1523 and 525379.3.peg.1524 and 525379.3.peg.1525 and 525379.3.peg.1526 and 525379.3.peg.1528) or (525379.3.peg.392 and 525379.3.peg.393).
- L-alanyl-L-histidine [extracellular space] + ATP [cytosol] + H2O [cytosol] → ADP [cytosol] + L-alanyl-L-histidine [cytosol] + H+ [cytosol] + phosphate [cytosol]. L-alanyl-L-histidine transport via ABC system, encoded by (525379.3.peg.1523 and 525379.3.peg.1524 and 525379.3.peg.1525 and 525379.3.peg.1526 and 525379.3.peg.1528) or (525379.3.peg.392 and 525379.3.peg.393).
- L-alanyl-L-leucine [extracellular space] + ATP [cytosol] + H2O [cytosol] → ADP [cytosol] + L-alanyl-L-leucine [cytosol] + H+ [cytosol] + phosphate [cytosol]. L-alanyl-L-leucine transport via ABC system, encoded by (525379.3.peg.1523 and 525379.3.peg.1524 and 525379.3.peg.1525 and 525379.3.peg.1526 and 525379.3.peg.1528) or (525379.3.peg.392 and 525379.3.peg.393).
- L-alanyl-L-threonine [extracellular space] + ATP [cytosol] + H2O [cytosol] → ADP [cytosol] + L-alanyl-L-threonine [cytosol] + H+ [cytosol] + phosphate [cytosol]. L-alanyl-L-threonine transport via ABC system, encoded by (525379.3.peg.1523 and 525379.3.peg.1524 and 525379.3.peg.1525 and 525379.3.peg.1526 and 525379.3.peg.1528) or (525379.3.peg.392 and 525379.3.peg.393).
- L-alanine [extracellular space] + H+ [extracellular space] ⇌ L-alanine [cytosol] + H+ [cytosol]. L-Alanine Reversible Transport via Proton Symport, no gene assigned.
- Arbutin [extracellular space] + Phosphoenolpyruvate [cytosol] → Arbutin 6-phosphate [cytosol] + pyruvate [cytosol]. arbutin transport via PEP:Pyr PTS, encoded by (525379.3.peg.1102 and 525379.3.peg.1103 and 525379.3.peg.1457) or (525379.3.peg.1102 and 525379.3.peg.1103 and 525379.3.peg.190 and 525379.3.peg.191) or (525379.3.peg.1102 and 525379.3.peg.1103 and 525379.3.peg.190 and 525379.3.peg.191) or (525379.3.peg.1102 and 525379.3.peg.1103 and 525379.3.peg.190 and 525379.3.peg.191).
- L-arabinose [extracellular space] + ATP [cytosol] + H2O [cytosol] → ADP [cytosol] + L-arabinose [cytosol] + H+ [cytosol] + phosphate [cytosol]. L-arabinose transport via ABC system (EC 3.6.3.17), encoded by 525379.3.peg.1608.
- L-argininium(1+) [extracellular space] + H+ [extracellular space] → L-argininium(1+) [cytosol] + H+ [cytosol]. L arginine transport in via proton symport, encoded by 525379.3.peg.215.
- L-asparagine [extracellular space] + H+ [extracellular space] ⇌ L-asparagine [cytosol] + H+ [cytosol]. L-asparagine reversible transport via proton symport, no gene assigned.
- L-aspartate(1-) [extracellular space] + H+ [extracellular space] ⇌ L-aspartate(1-) [cytosol] + H+ [cytosol]. L-aspartate reversible transport via proton symport, no gene assigned.
- ATP [cytosol] + Biotin [extracellular space] + H2O [cytosol] → ADP [cytosol] + Biotin [cytosol] + H+ [cytosol] + phosphate [cytosol]. Biotin transport via ABC system, encoded by 525379.3.peg.889.
- ATP [cytosol] + calcium(2+) [extracellular space] + H2O [cytosol] → ADP [cytosol] + calcium(2+) [cytosol] + H+ [cytosol] + phosphate [cytosol]. calcium transport via ABC system (EC 3.6.3, 3.6.3.8), no gene assigned.
- ATP [cytosol] + Cadmium [cytosol] + H2O [cytosol] → ADP [cytosol] + Cadmium [extracellular space] + H+ [cytosol] + phosphate [cytosol]. cadmium transport out via ABC system (EC 3.6.3.3, 3.6.3.46), encoded by 525379.3.peg.1041.
- cellobiose [extracellular space] + Phosphoenolpyruvate [cytosol] → 6-Phospho-beta-D-glucosyl-(1,4)-D-glucose [cytosol] + pyruvate [cytosol]. cellobiose transport via PEPPyr PTS, encoded by (525379.3.peg.1622 and 525379.3.peg.1623 and 525379.3.peg.1625 and 525379.3.peg.1626) or (525379.3.peg.177 and 525379.3.peg.179 and 525379.3.peg.181).
- ATP [cytosol] + L-cysteinylglycine [extracellular space] + H2O [cytosol] → ADP [cytosol] + L-cysteinylglycine [cytosol] + H+ [cytosol] + phosphate [cytosol]. L-cysteinylglycine transport via ABC system, encoded by (525379.3.peg.1523 and 525379.3.peg.1524 and 525379.3.peg.1525 and 525379.3.peg.1526 and 525379.3.peg.1528) or (525379.3.peg.392 and 525379.3.peg.393).
- CO2 [extracellular space] ⇌ CO2 [cytosol]. CO2 Transporter via Diffusion, no gene assigned.
- Co2+ [cytosol] ⇌ Co2+ [extracellular space]. cobalt transport in/out via permease (no H+), encoded by 525379.3.peg.778.
- ATP [cytosol] + L-cysteine [extracellular space] + H2O [cytosol] → ADP [cytosol] + L-cysteine [cytosol] + H+ [cytosol] + phosphate [cytosol]. L-cysteine transport via ABC system (EC 3.6.3.21), encoded by 525379.3.peg.1444 or (525379.3.peg.720 and 525379.3.peg.722).
- Diacetyl [cytosol] + H+ [extracellular space] → Diacetyl [extracellular space] + H+ [cytosol]. diacetyl transport out via proton antiport, no gene assigned.
- ethanol [extracellular space] ⇌ ethanol [cytosol]. Ethanol Reversible Transport, no gene assigned.
- ATP [cytosol] + Fe2+ [extracellular space] + H2O [cytosol] → ADP [cytosol] + Fe2+ [cytosol] + H+ [cytosol] + phosphate [cytosol]. iron (II) transport via ABC system, encoded by 525379.3.peg.1020.
- ATP [cytosol] + Fe3+ [extracellular space] + H2O [cytosol] → ADP [cytosol] + Fe3+ [cytosol] + H+ [cytosol] + phosphate [cytosol]. iron (III) transport via ABC system (EC 3.6.3.30), no gene assigned.
- Formate [extracellular space] + H+ [extracellular space] ⇌ Formate [cytosol] + H+ [cytosol]. formate transport in via proton symport, no gene assigned.
- D-Fructose [extracellular space] + Phosphoenolpyruvate [cytosol] → D-Fructose 1-phosphate [cytosol] + pyruvate [cytosol]. D-fructose transport via PEP:Pyr PTS, encoded by 525379.3.peg.1102 and 525379.3.peg.1103 and 525379.3.peg.296.
- ATP [cytosol] + D-Galactose [extracellular space] + H2O [cytosol] → ADP [cytosol] + D-Galactose [cytosol] + H+ [cytosol] + phosphate [cytosol]. D-galactose transport via ABC system (EC 3.6.3.17), no gene assigned.
- ATP [cytosol] + D-glucose [extracellular space] + H2O [cytosol] → ADP [cytosol] + D-glucose [cytosol] + H+ [cytosol] + phosphate [cytosol]. D-glucose transport via ABC system (EC 3.6.3.17), encoded by 525379.3.peg.1608.
- D-glucose [extracellular space] + Phosphoenolpyruvate [cytosol] → D-Glucose 6-phosphate [cytosol] + pyruvate [cytosol]. D-glucose transport via PEP:Pyr PTS, encoded by 525379.3.peg.1631.
- ATP [cytosol] + L-glutamine [extracellular space] + H2O [cytosol] → ADP [cytosol] + L-glutamine [cytosol] + H+ [cytosol] + phosphate [cytosol]. L-glutamine transport via ABC system (EC 3.6.3.21), encoded by 525379.3.peg.231.
- L-glutamate(1-) [extracellular space] + H+ [extracellular space] ⇌ L-glutamate(1-) [cytosol] + H+ [cytosol]. L-glutamate transport via proton symport, reversible, no gene assigned.
- ATP [cytosol] + Glycyl-L-asparagine [extracellular space] + H2O [cytosol] → ADP [cytosol] + Glycyl-L-asparagine [cytosol] + H+ [cytosol] + phosphate [cytosol]. Glycyl-L-asparagine transport via ABC system, encoded by (525379.3.peg.1523 and 525379.3.peg.1524 and 525379.3.peg.1525 and 525379.3.peg.1526 and 525379.3.peg.1528) or (525379.3.peg.392 and 525379.3.peg.393).
- ATP [cytosol] + Glycyl-L-aspartate [extracellular space] + H2O [cytosol] → ADP [cytosol] + Glycyl-L-aspartate [cytosol] + H+ [cytosol] + phosphate [cytosol]. Glycyl-L-aspartate transport via ABC system, encoded by (525379.3.peg.1523 and 525379.3.peg.1524 and 525379.3.peg.1525 and 525379.3.peg.1526 and 525379.3.peg.1528) or (525379.3.peg.392 and 525379.3.peg.393).
- ATP [cytosol] + Gly-Cys [extracellular space] + H2O [cytosol] → ADP [cytosol] + Gly-Cys [cytosol] + H+ [cytosol] + phosphate [cytosol]. Gly-Cys ABC transporter, encoded by (525379.3.peg.1523 and 525379.3.peg.1524 and 525379.3.peg.1525 and 525379.3.peg.1526 and 525379.3.peg.1528) or (525379.3.peg.392 and 525379.3.peg.393).
- ATP [cytosol] + Glycyl-L-glutamine [extracellular space] + H2O [cytosol] → ADP [cytosol] + Glycyl-L-glutamine [cytosol] + H+ [cytosol] + phosphate [cytosol]. Glycyl-L-glutamine transport via ABC system, encoded by (525379.3.peg.1523 and 525379.3.peg.1524 and 525379.3.peg.1525 and 525379.3.peg.1526 and 525379.3.peg.1528) or (525379.3.peg.392 and 525379.3.peg.393).
- ATP [cytosol] + Glycyl-L-glutamate [extracellular space] + H2O [cytosol] → ADP [cytosol] + Glycyl-L-glutamate [cytosol] + H+ [cytosol] + phosphate [cytosol]. Glycyl-L-glutamate transport via ABC system, encoded by (525379.3.peg.1523 and 525379.3.peg.1524 and 525379.3.peg.1525 and 525379.3.peg.1526 and 525379.3.peg.1528) or (525379.3.peg.392 and 525379.3.peg.393).
- Glycylleucine [extracellular space] + H+ [extracellular space] → Glycylleucine [cytosol] + H+ [cytosol]. Transport of Glycylleucine by the Apical Pept1 Amino Acid Transporters, encoded by (525379.3.peg.1523 and 525379.3.peg.1524 and 525379.3.peg.1525 and 525379.3.peg.1526 and 525379.3.peg.1528) or (525379.3.peg.392 and 525379.3.peg.393).
- ATP [cytosol] + Glycyl-L-methionine [extracellular space] + H2O [cytosol] → ADP [cytosol] + Glycyl-L-methionine [cytosol] + H+ [cytosol] + phosphate [cytosol]. Glycyl-L-methionine transport via ABC system, encoded by (525379.3.peg.1523 and 525379.3.peg.1524 and 525379.3.peg.1525 and 525379.3.peg.1526 and 525379.3.peg.1528) or (525379.3.peg.392 and 525379.3.peg.393).
- ATP [cytosol] + Glycylphenylalanine [extracellular space] + H2O [cytosol] → ADP [cytosol] + Glycylphenylalanine [cytosol] + H+ [cytosol] + phosphate [cytosol]. Glycyl-L-phenylalanine transport via ABC system, encoded by (525379.3.peg.1523 and 525379.3.peg.1524 and 525379.3.peg.1525 and 525379.3.peg.1526 and 525379.3.peg.1528) or (525379.3.peg.392 and 525379.3.peg.393).
- ATP [cytosol] + Glycylproline [extracellular space] + H2O [cytosol] → ADP [cytosol] + Glycylproline [cytosol] + H+ [cytosol] + phosphate [cytosol]. Glycyl-L-proline transport via ABC system, encoded by (525379.3.peg.1523 and 525379.3.peg.1524 and 525379.3.peg.1525 and 525379.3.peg.1526 and 525379.3.peg.1528) or (525379.3.peg.392 and 525379.3.peg.393).
- ATP [cytosol] + Glycyl-L-tyrosine [extracellular space] + H2O [cytosol] → ADP [cytosol] + Glycyl-L-tyrosine [cytosol] + H+ [cytosol] + phosphate [cytosol]. Glycyl-L-tyrosine transport via ABC system, encoded by (525379.3.peg.1523 and 525379.3.peg.1524 and 525379.3.peg.1525 and 525379.3.peg.1526 and 525379.3.peg.1528) or (525379.3.peg.392 and 525379.3.peg.393).
- Glycine [extracellular space] + H+ [extracellular space] ⇌ Glycine [cytosol] + H+ [cytosol]. Glycine Reversible Transport via Proton Symport, no gene assigned.
- H2O [extracellular space] ⇌ H2O [cytosol]. H2O Transport via Diffusion, no gene assigned.
- ATP [cytosol] + H2O [cytosol] + Hg2+ [cytosol] → ADP [cytosol] + H+ [cytosol] + Hg2+ [extracellular space] + phosphate [cytosol]. Mercury (Hg+2) ABC transporter, encoded by 525379.3.peg.1041.
- H+ [extracellular space] + L-histidine [extracellular space] ⇌ H+ [cytosol] + L-histidine [cytosol]. L-histidine reversible transport via proton symport, no gene assigned.
- ATP [cytosol] + H2O [cytosol] + L-isoleucine [extracellular space] → ADP [cytosol] + H+ [cytosol] + L-isoleucine [cytosol] + phosphate [cytosol]. L-isoleucine transport via ABC system, encoded by 525379.3.peg.633 and 525379.3.peg.634 and 525379.3.peg.635 and 525379.3.peg.636 and 525379.3.peg.637.
- H+ [extracellular space] + L-isoleucine [extracellular space] ⇌ H+ [cytosol] + L-isoleucine [cytosol]. L-isoleucine reversible transport via proton symport, encoded by 525379.3.peg.716.
- H+ [extracellular space] + indole-3-acetate [extracellular space] ⇌ H+ [cytosol] + indole-3-acetate [cytosol]. Indole-3-acetate transport in via proton symport reversible, no gene assigned.
- ATP [cytosol] + H2O [cytosol] + L-leucine [extracellular space] → ADP [cytosol] + H+ [cytosol] + L-leucine [cytosol] + phosphate [cytosol]. L-leucine transport via ABC system, encoded by 525379.3.peg.633 and 525379.3.peg.634 and 525379.3.peg.635 and 525379.3.peg.636 and 525379.3.peg.637.
- H+ [extracellular space] + L-leucine [extracellular space] ⇌ H+ [cytosol] + L-leucine [cytosol]. L-leucine reversible transport via proton symport, encoded by 525379.3.peg.716.
- ATP [cytosol] + H2O [cytosol] + L-lysinium(1+) [extracellular space] → ADP [cytosol] + H+ [cytosol] + L-lysinium(1+) [cytosol] + phosphate [cytosol]. L-lysine transport via ABC system (EC 3.6.3.21), encoded by 525379.3.peg.229.
- ATP [cytosol] + H2O [cytosol] + Maltohexaose [extracellular space] → ADP [cytosol] + H+ [cytosol] + Maltohexaose [cytosol] + phosphate [cytosol]. maltohexaose transport via ABC system, encoded by 525379.3.peg.377 and 525379.3.peg.378 and 525379.3.peg.379.
- ATP [cytosol] + H2O [cytosol] + maltotriose [extracellular space] → ADP [cytosol] + H+ [cytosol] + maltotriose [cytosol] + phosphate [cytosol]. Maltotriose transport via ABC system (EC 3.6.3), encoded by 525379.3.peg.377 and 525379.3.peg.378 and 525379.3.peg.379.
- ATP [cytosol] + H2O [cytosol] + Maltose [extracellular space] → ADP [cytosol] + H+ [cytosol] + Maltose [cytosol] + phosphate [cytosol]. maltose transport via ABC system (EC 3.6.3.19), encoded by 525379.3.peg.1608 or (525379.3.peg.377 and 525379.3.peg.378 and 525379.3.peg.379).
- Maltose [extracellular space] + Phosphoenolpyruvate [cytosol] → Maltose 6-phosphate [cytosol] + pyruvate [cytosol]. maltose transport via PEP:Pyr PTS, encoded by 525379.3.peg.1102 and 525379.3.peg.1103 and 525379.3.peg.1631.
- ATP [cytosol] + H2O [cytosol] + mannotriose (beta-1,4) [extracellular space] → ADP [cytosol] + H+ [cytosol] + mannotriose (beta-1,4) [cytosol] + phosphate [cytosol]. mannotriose transport via ABC transporter, no gene assigned.
- ATP [cytosol] + H2O [cytosol] + D-Mannose [extracellular space] → ADP [cytosol] + H+ [cytosol] + D-Mannose [cytosol] + phosphate [cytosol]. mannose transport via ABC transporter, no gene assigned.
- D-Mannose [extracellular space] + Phosphoenolpyruvate [cytosol] → D-Mannose 6-phosphate [cytosol] + pyruvate [cytosol]. D-mannose transport via PEP:Pyr PTS, encoded by 525379.3.peg.1102 and 525379.3.peg.1103 and 525379.3.peg.1502 and 525379.3.peg.1503 and 525379.3.peg.1504.
- ATP [cytosol] + H2O [cytosol] + L-methionyl-L-alanine [extracellular space] → ADP [cytosol] + H+ [cytosol] + L-methionyl-L-alanine [cytosol] + phosphate [cytosol]. L-methionyl-L-alanine transport via ABC system, encoded by (525379.3.peg.1523 and 525379.3.peg.1524 and 525379.3.peg.1525 and 525379.3.peg.1526 and 525379.3.peg.1528) or (525379.3.peg.392 and 525379.3.peg.393).
- ATP [cytosol] + H2O [cytosol] + D-Methionine [extracellular space] → ADP [cytosol] + H+ [cytosol] + D-Methionine [cytosol] + phosphate [cytosol]. D-methionine transport via ABC system, encoded by 525379.3.peg.717 and 525379.3.peg.719.
- ATP [cytosol] + H2O [cytosol] + L-Methionine Sulfoxide [extracellular space] → ADP [cytosol] + H+ [cytosol] + L-Methionine Sulfoxide [cytosol] + phosphate [cytosol]. L-methionine S-oxide transport via ABC system, encoded by 525379.3.peg.717 and 525379.3.peg.719.
- L-Methionine Sulfoxide + Reduced thioredoxin ⇌ H2O + L-methionine + Oxidized thioredoxin in the cytosol. L-methionine-S-oxide reductase, reversible, encoded by 525379.3.peg.591.
- ATP [cytosol] + H2O [cytosol] + L-methionine-R-sulfoxide [extracellular space] → ADP [cytosol] + H+ [cytosol] + L-methionine-R-sulfoxide [cytosol] + phosphate [cytosol]. L-methionine R-oxide transport via ABC system, encoded by 525379.3.peg.717 and 525379.3.peg.719.
- ATP [cytosol] + H2O [cytosol] + L-methionine [extracellular space] → ADP [cytosol] + H+ [cytosol] + L-methionine [cytosol] + phosphate [cytosol]. L-methionine transport via ABC system, encoded by 525379.3.peg.717 and 525379.3.peg.719.
- H+ [extracellular space] + Mn2+ [extracellular space] → H+ [cytosol] + Mn2+ [cytosol]. manganese transport in via proton symport, encoded by 525379.3.peg.252.
- H+ [cytosol] + Nicotinate [cytosol] ⇌ H+ [extracellular space] + Nicotinate [extracellular space]. Nicotinic acid transport by proton symport reversible, no gene assigned.
- Ammonium [extracellular space] ⇌ Ammonium [cytosol]. Transport of Ammonium ion, encoded by 525379.3.peg.626.
- H2O [cytosol] + NMN [extracellular space] → H+ [cytosol] + Nicotinamide [cytosol] + alpha-D-Ribose 5-phosphate [cytosol]. NMN transport via NMN glycohydrolase (EC 3.2.2.14), no gene assigned.
- O2 [extracellular space] ⇌ O2 [cytosol]. O2 Transport (Diffusion), no gene assigned.
- ATP [cytosol] + H2O [cytosol] + Ornithine [extracellular space] → ADP [cytosol] + H+ [cytosol] + Ornithine [cytosol] + phosphate [cytosol]. ornithine transport via ABC system (EC 3.6.3.21), encoded by 525379.3.peg.229.
- ATP [cytosol] + H2O [cytosol] + Lead [cytosol] → ADP [cytosol] + H+ [cytosol] + Lead [extracellular space] + phosphate [cytosol]. Lead (Pb+2) ABC transporter, encoded by 525379.3.peg.1041.
- H+ [extracellular space] + L-phenylalanine [extracellular space] ⇌ H+ [cytosol] + L-phenylalanine [cytosol]. L-phenylalanine reversible transport via proton symport, no gene assigned.
- ATP [cytosol] + H2O [cytosol] + phosphate [extracellular space] → ADP [cytosol] + H+ [cytosol] + 2 phosphate [cytosol]. phosphate transport via ABC system (EC 3.6.3.27), encoded by 525379.3.peg.121 and 525379.3.peg.122 and 525379.3.peg.123 and 525379.3.peg.124 and 525379.3.peg.125.
- 3 Sodium [extracellular space] + phosphate [extracellular space] → 3 Sodium [cytosol] + phosphate [cytosol]. PIt7ir, encoded by 525379.3.peg.1466.
- Sodium [extracellular space] + (R)-Pantothenate [extracellular space] → Sodium [cytosol] + (R)-Pantothenate [cytosol]. Pantothenate sodium symporter, no gene assigned.
- H+ [extracellular space] + L-proline [extracellular space] ⇌ H+ [cytosol] + L-proline [cytosol]. L-Proline Reversible Transport via Proton Symport, no gene assigned.
- ATP [cytosol] + H2O [cytosol] + Putrescine [extracellular space] → ADP [cytosol] + H+ [cytosol] + phosphate [cytosol] + Putrescine [cytosol]. Putrescine-ABC transport (EC 3.6.3.31), encoded by 525379.3.peg.195 and 525379.3.peg.196 and 525379.3.peg.197 and 525379.3.peg.198.
- Pyridoxamine [extracellular space] ⇌ Pyridoxamine [cytosol]. Transport of Pyridoxamine via Diffusion, encoded by 525379.3.peg.83.
- Pyridoxine [extracellular space] ⇌ Pyridoxine [cytosol]. Transport of Pyridoxine via Diffusion, encoded by 525379.3.peg.83.
- Pyridoxal [extracellular space] ⇌ Pyridoxal [cytosol]. Transport of Pyridoxal, encoded by 525379.3.peg.83.
- H+ [extracellular space] + Riboflavin [extracellular space] ⇌ H+ [cytosol] + Riboflavin [cytosol]. riboflavin transport in via proton symport reversible, encoded by 525379.3.peg.670.
- Phosphoenolpyruvate [cytosol] + Salicin [extracellular space] → pyruvate [cytosol] + Salicin 6-phosphate [cytosol]. salicin transport via PEP:Pyr PTS, encoded by (525379.3.peg.1102 and 525379.3.peg.1103 and 525379.3.peg.1457) or (525379.3.peg.1102 and 525379.3.peg.1103 and 525379.3.peg.190 and 525379.3.peg.191) or (525379.3.peg.1102 and 525379.3.peg.1103 and 525379.3.peg.190 and 525379.3.peg.191) or (525379.3.peg.1102 and 525379.3.peg.1103 and 525379.3.peg.190 and 525379.3.peg.191).
- H+ [extracellular space] + L-serine [extracellular space] ⇌ H+ [cytosol] + L-serine [cytosol]. L-serine reversible transport via proton symport, no gene assigned.
- H+ [extracellular space] + sulfate [extracellular space] ⇌ H+ [cytosol] + sulfate [cytosol]. sulfate transport in via proton symport, encoded by 525379.3.peg.395.
- ATP [cytosol] + H2O [cytosol] + Spermidine [extracellular space] → ADP [cytosol] + H+ [cytosol] + phosphate [cytosol] + Spermidine [cytosol]. spermidine transport via ABC system (EC 3.6.3.31), encoded by 525379.3.peg.195 and 525379.3.peg.196 and 525379.3.peg.197 and 525379.3.peg.198.
- ATP [cytosol] + H2O [cytosol] + Stachyose [extracellular space] → ADP [cytosol] + H+ [cytosol] + phosphate [cytosol] + Stachyose [cytosol]. stachyose transport via ABC system (import), no gene assigned.
- H+ [extracellular space] + Succinate [extracellular space] ⇌ H+ [cytosol] + Succinate [cytosol]. succinate transport via proton symport, no gene assigned.
- Phosphoenolpyruvate [cytosol] + Sucrose [extracellular space] → pyruvate [cytosol] + Sucrose 6-phosphate [cytosol]. sucrose transport via PEP:Pyr PTS, encoded by 525379.3.peg.1102 and 525379.3.peg.1103 and 525379.3.peg.764.
- H+ [extracellular space] + Thymidine [extracellular space] ⇌ H+ [cytosol] + Thymidine [cytosol]. Thymidine Transport in via Proton Symport Reversible, no gene assigned.
- H+ [extracellular space] + L-threonine [extracellular space] ⇌ H+ [cytosol] + L-threonine [cytosol]. L-threonine reversible transport via proton symport, no gene assigned.
- Phosphoenolpyruvate [cytosol] + Trehalose [extracellular space] → pyruvate [cytosol] + alpha,alpha-Trehalose 6-phosphate [cytosol]. trehalose transport via PEP:Pyr PTS (EC 2.7.1.69), encoded by 525379.3.peg.1102 and 525379.3.peg.1103 and 525379.3.peg.916.
- H+ [extracellular space] + L-tyrosine [extracellular space] ⇌ H+ [cytosol] + L-tyrosine [cytosol]. L-tyrosine reversible transport via proton symport, no gene assigned.
- H+ [extracellular space] + uracil [extracellular space] → H+ [cytosol] + uracil [cytosol]. uracil transport in via proton symport, encoded by 525379.3.peg.314.
- Urea [extracellular space] ⇌ Urea [cytosol]. Urea Transport via Facilitate Diffusion, no gene assigned.
- ATP [cytosol] + H2O [cytosol] + L-valine [extracellular space] → ADP [cytosol] + H+ [cytosol] + phosphate [cytosol] + L-valine [cytosol]. L-valine transport via ABC system, encoded by 525379.3.peg.633 and 525379.3.peg.634 and 525379.3.peg.635 and 525379.3.peg.636 and 525379.3.peg.637.
- H+ [extracellular space] + L-valine [extracellular space] ⇌ H+ [cytosol] + L-valine [cytosol]. L-valine reversible transport via proton symport, encoded by 525379.3.peg.716.
- H+ [extracellular space] + Xanthine [extracellular space] → H+ [cytosol] + Xanthine [cytosol]. xanthine transport in via proton symport, encoded by 525379.3.peg.1337.
- ATP [cytosol] + H2O [cytosol] + Zinc [extracellular space] → ADP [cytosol] + H+ [cytosol] + phosphate [cytosol] + Zinc [cytosol]. zinc transport via ABC system (EC 3.6.3.5), encoded by 525379.3.peg.1696 and 525379.3.peg.1697 and 525379.3.peg.863.
- Chloride [extracellular space] ⇌ Chloride [cytosol]. Major Facilitator(MFS) TCDB:2.A.1.14.6, encoded by 525379.3.peg.1254 or 525379.3.peg.454.
- ATP [cytosol] + Cu2+ [extracellular space] + H2O [cytosol] → ADP [cytosol] + Cu2+ [cytosol] + H+ [cytosol] + phosphate [cytosol]. Copper transport via ABC system (EC 3.6.3.4), encoded by 525379.3.peg.1041.
- ATP [cytosol] + Cu2+ [cytosol] + H2O [cytosol] → ADP [cytosol] + Cu2+ [extracellular space] + H+ [cytosol] + phosphate [cytosol]. Copper export via ATPase (EC 3.6.3, 3.6.3.4), encoded by 525379.3.peg.1041.
- potassium [extracellular space] ⇌ potassium [cytosol]. potassium transport via uniport reversible (facilitated diffusion), encoded by 525379.3.peg.1555.
- H+ [extracellular space] + potassium [cytosol] → H+ [cytosol] + potassium [extracellular space]. potassium proton antiporter irreversible, encoded by (525379.3.peg.673 and 525379.3.peg.674) or (525379.3.peg.710 and 525379.3.peg.711).
- 2 H+ [extracellular space] + (S)-lactate [cytosol] + (S)-malate(2-) [extracellular space] + Sodium [cytosol] ⇌ 2 H+ [cytosol] + (S)-lactate [extracellular space] + (S)-malate(2-) [cytosol] + Sodium [extracellular space]. malate-H+/na1[c]-lactate antiporter, encoded by 525379.3.peg.850.
- H+ [extracellular space] + (S)-lactate [extracellular space] → H+ [cytosol] + (S)-lactate [cytosol]. L-lactate reversible transport via proton symport irreversible, no gene assigned.
- H+ [cytosol] + (R)-lactate [extracellular space] + (S)-malate(2-) [cytosol] + Sodium [extracellular space] ⇌ H+ [extracellular space] + (R)-lactate [cytosol] + (S)-malate(2-) [extracellular space] + Sodium [cytosol]. Na+ lactate / malate H+ antiporter, encoded by 525379.3.peg.850.
- (S)-malate(2-) [extracellular space] + Sodium [extracellular space] ⇌ (S)-malate(2-) [cytosol] + Sodium [cytosol]. na1[c]/malate symporter, encoded by 525379.3.peg.850.
- ATP [cytosol] + H2O [cytosol] + magnesium [extracellular space] → ADP [cytosol] + H+ [cytosol] + magnesium [cytosol] + phosphate [cytosol]. magnesium transport via ABC system (EC 3.6.3.2), no gene assigned.
- magnesium [cytosol] ⇌ magnesium [extracellular space]. magnesium transport in/out via permease (no H+), encoded by 525379.3.peg.778.

Subsystem: Transport, extracellular